AGORA2 Bifidobacterium breve MCC 0305: Nucleotide interconversion
Organism: Bifidobacterium breve MCC 0305
38 reactions and 22 genes.

reaction | equation | compartment | EC | gene rule | PMID
Adenylate Kinase | AMP + ATP <-> 2 ADP | cytosol | 2.7.4.3 | BBM0305_RS01270 | -
Adenylate Cyclase | ATP -> 3,5-cyclic AMP(1-) + Diphosphate | cytosol | 4.6.1.1 | BBM0305_RS04240 or BBM0305_RS04240 | -
ADPribose Diphosphatase | ADPribose + H2O -> AMP + 2 H+ + alpha-D-Ribose 5-phosphate | cytosol | 3.6.1.13 | BBM0305_RS06400 or BBM0305_RS07415 or BBM0305_RS06375 | -
Adenylosuccinate Synthase | L-aspartate + GTP + IMP -> N6-(1,2-Dicarboxyethyl)-AMP + GDP + 2 H+ + phosphate | cytosol | 6.3.4.4 | BBM0305_RS04365 | -
3, 5-Bisphosphate Nucleotidase | H2O + adenosine 3,5-bismonophosphate(4-) -> AMP + phosphate | cytosol | 3.1.3.7, 3.1.3.97 | - | -
Deoxyguanylate Kinase (dGMP:ATP) | ATP + dGMP <-> ADP + dGDP | cytosol | 2.7.4.12, 2.7.4.13, 2.7.4.8 | BBM0305_RS05720 | -
IMP Dehydrogenase | H2O + IMP + NAD+ -> H+ + NADH + Xanthosine 5-phosphate | cytosol | 1.1.1.205 | BBM0305_RS01850 or BBM0305_RS03590 | -
GMP Synthase | ATP + L-glutamine + H2O + Xanthosine 5-phosphate -> AMP + L-glutamate + GMP + 2 H+ + Diphosphate | cytosol | 6.3.5.2 | BBM0305_RS06475 | -
Guanylate Kinase (GMP:ATP) | ATP + GMP <-> ADP + GDP | cytosol | 2.7.4.8 | BBM0305_RS05720 | -
guanylate kinase (GMPdATP) | dATP + GMP <-> dADP + GDP | cytosol | 2.7.4.8 | BBM0305_RS05720 | -
ATP:AMP Phosphotransferase Ec:2.7.4.11 | ATP + dAMP(2-) <-> ADP + dADP | cytosol | 2.7.4.11 | BBM0305_RS01270 | -
5-Nucleotidase (GMP) | GMP + H2O -> Guanosine + phosphate | cytosol | 3.1.3.5 | BBM0305_RS08640 | -
Guanosine ribohydrolase | Guanosine + H2O -> Guanine + D-ribose | cytosol | 3.2.2.1 | BBM0305_RS04055 or BBM0305_RS02085 | -
5-Nucleotidase (XMP) | H2O + Xanthosine 5-phosphate -> phosphate + xanthosine | cytosol | 3.1.3.5 | BBM0305_RS08640 | -
Xanthosine hydrolase | H2O + xanthosine -> D-ribose + Xanthine | cytosol | 3.2.2.8 | BBM0305_RS02085 or BBM0305_RS04055 | -
Inosine hydrolase | H2O + Inosine -> Hypoxanthine + D-ribose | cytosol | 3.2.2.8 | BBM0305_RS02085 or BBM0305_RS04055 | -
Nucleoside-Diphosphate Kinase (ATP:GDP) | ATP + GDP <-> ADP + GTP | cytosol | 2.7.4.6 | - | -
Nucleoside-Diphosphate Kinase (ATP:UDP) | ATP + UDP <-> ADP + UTP | cytosol | 2.7.4.6 | - | -
CTP Synthase (NH3) | ATP + Ammonium + UTP -> ADP + CTP + 2 H+ + phosphate | cytosol | 6.3.4.2 | BBM0305_RS02345 | -
dCTP deaminase | CTP + H2O + H+ -> Ammonium + UTP | cytosol | 3.5.4.13 | BBM0305_RS06885 | -
ribonucleoside-triphosphate reductase (UTP) | Reduced thioredoxin + UTP -> dUTP + H2O + Oxidized thioredoxin | cytosol | 1.17.4.2 | BBM0305_RS01980 | -
ribonucleoside-triphosphate reductase (CTP) | CTP + Reduced thioredoxin -> dCTP + H2O + Oxidized thioredoxin | cytosol | 1.17.4.2 | BBM0305_RS01980 | -
dCTP deaminase | dCTP + H2O + H+ -> dUTP + Ammonium | cytosol | 3.5.4.13 | BBM0305_RS06885 | -
5-Nucleotidase (dAMP) | dAMP(2-) + H2O -> 2-deoxyadenosine + phosphate | cytosol | 3.1.3.5, 3.1.3.89 | BBM0305_RS08640 | -
5-Nucleotidase (AMP) | AMP + H2O -> Adenosine + phosphate | cytosol | 3.1.3.5 | BBM0305_RS08640 | -
5-Nucleotidase (dGMP) | dGMP + H2O -> Deoxyguanosine + phosphate | cytosol | 3.1.3.5, 3.1.3.89 | BBM0305_RS08640 | -
Ribonucleoside-Diphosphate Reductase (ADP) | ADP + Reduced thioredoxin -> dADP + H2O + Oxidized thioredoxin | cytosol | 1.17.4.1 | BBM0305_RS06975 and BBM0305_RS06970 and BBM0305_RS06980 | -
Ribonucleoside-Diphosphate Reductase (GDP) | GDP + Reduced thioredoxin -> dGDP + H2O + Oxidized thioredoxin | cytosol | 1.17.4.1 | BBM0305_RS06975 and BBM0305_RS06970 and BBM0305_RS06980 | -
Ribonucleoside-Diphosphate Reductase (CDP) | CDP + Reduced thioredoxin -> dCDP + H2O + Oxidized thioredoxin | cytosol | 1.17.4.1 | BBM0305_RS06970 and BBM0305_RS06975 and BBM0305_RS06980 | -
Ribonucleoside-Diphosphate Reductase (UDP) | Reduced thioredoxin + UDP -> dUDP + H2O + Oxidized thioredoxin | cytosol | 1.17.4.1 | BBM0305_RS06980 and BBM0305_RS06970 and BBM0305_RS06975 | -
ribonucleoside-triphosphate reductase (ATP) | ATP + Reduced thioredoxin -> dATP + H2O + Oxidized thioredoxin | cytosol | 1.17.4.2 | BBM0305_RS01980 | -
ribonucleoside-triphosphate reductase (GTP) | GTP + Reduced thioredoxin -> dGTP + H2O + Oxidized thioredoxin | cytosol | 1.17.4.2 | BBM0305_RS01980 | -
Nucleoside triphosphate tripolyhydrolase | dGTP + H2O -> Deoxyguanosine + triphosphate(5-) | cytosol | 3.1.5.1 | BBM0305_RS05210 | -
adenylate kinase (Inorganic triphosphate) | AMP + triphosphate(5-) <-> ADP + Diphosphate | cytosol | 2.7.4.3 | BBM0305_RS01270 | -
Thymidylate Synthase | dUMP + 5,10-Methylenetetrahydrofolate -> 7,8-Dihydrofolate + dTMP | cytosol | 2.1.1.45 | BBM0305_RS01560 | -
DTMP Kinase | ATP + dTMP -> ADP + dTDP | cytosol | 2.7.4.12, 2.7.4.13, 2.7.4.9 | BBM0305_RS04715 | -
Nucleoside-Diphosphate Kinase (ATP:dTDP) | ATP + dTDP <-> ADP + dTTP | cytosol | 2.7.4.6 | - | -
uridylate kinase (UMP) | ATP + UMP -> ADP + UDP | cytosol | 2.7.4.22 | - | -

Genes: BBM0305_RS01270, BBM0305_RS04240, BBM0305_RS06400, BBM0305_RS07415, BBM0305_RS06375, BBM0305_RS04365, BBM0305_RS02345, BBM0305_RS06885, BBM0305_RS05720, BBM0305_RS04715, BBM0305_RS06475, BBM0305_RS04055, BBM0305_RS02085, BBM0305_RS01850, BBM0305_RS03590, BBM0305_RS08640, BBM0305_RS05210, BBM0305_RS06975, BBM0305_RS06970, BBM0305_RS06980, BBM0305_RS01980, BBM0305_RS01560